One subsystem of Achromobacter xylosoxidans GCA_016403305.1 (cristalzucsd/Achromobacter_xylosoxidans), a genome-scale metabolic model of Achromobacter xylosoxidans: 4 reactions.
The model file names no subsystems; reactions are grouped by the subsystem or pathway that their identifiers have in BiGG, VMH, KEGG or MetaCyc, so a group may be only a fragment of its pathway.

1. Aminopeptidase
   H2O + Gly glu L <-> L-Glutamate + Glycine  (cytoplasm)

2. Aminopeptidase
   H2O + Gly asn L <-> Glycine + L-Asparagine  (cytoplasm)

3. Aminopeptidase
   H2O + Gly pro L -> Glycine + L-Proline  (cytoplasm)

4. Aminopeptidase
   H2O + Ala L asp L <-> L-Aspartate + L-Alanine  (cytoplasm)

Subsystem: Amino Acid Metabolism